93061.132 (emmamglass/PATHGENN): staphyloxanthin biosynthesis
Organism: Staphylococcus aureus subsp. aureus NCTC 8325
3 reactions and 1 gene.
The model file names no subsystems; reactions are grouped by the subsystem or pathway that their identifiers have in BiGG, VMH, KEGG or MetaCyc, so a group may be only a fragment of its pathway.
Gene identifiers with a prefix, such as sau:SA2348, appear to be sequence matches in KEGG and can belong to other species.

reaction | equation | compartment | EC | gene rule | PMID
rxn16593_c: 4,4'-Diapophytoene:Fad Oxidoreductase | FADH2 + 4,4'-Diaponeurosporene -> (6E,8E,10E,12E,14E,16E,18E)-2,6,10,15,19,23-hexamethyltetracosa-2,6,8,10,12,14,16,18,22-nonaene + FAD | cytosol | 1.3.8.2 | sau:SA2348 | -
rxn16592_c: 4,4'-Diapophytoene:Fad Oxidoreductase | (6E,8E,10E,12E,14E,16E,18E)-2,6,10,15,19,23-hexamethyltetracosa-2,6,8,10,12,14,16,18,22-nonaene + FADH2 -> FAD + (6E,8E,10E,12E,14E,18E)-2,6,10,15,19,23-hexamethyltetracosa-2,6,8,10,12,14,18,22-octaene | cytosol | 1.3.8.2 | sau:SA2348 | -
rxn16565_c: 4,4'-Diapophytoene:Fad Oxidoreductase | (6E,8E,10E,12E,14E,18E)-2,6,10,15,19,23-hexamethyltetracosa-2,6,8,10,12,14,18,22-octaene + FADH2 -> Dehydrosqualene + FAD | cytosol | 1.3.8.2 | sau:SA2348 | -